A KEGG organism pathway
Organism: Bibersteinia trehalosi USDA-ARS-USMARC-188 (Prokaryotes > Bacteria > other Gammaproteobacteria > Bibersteinia)
Derived from the reference map by orthology, which does not show that the pathway is active here.

Reaction sequence 1 (genes listed for only part of it):
1. D-Glucose 1-phosphate => UDP-glucose. UTP + D-Glucose 1-phosphate <=> Diphosphate + UDP-glucose (R00289, EC 2.7.7.9). Catalysed by UTP--glucose-1-phosphate uridylyltransferase: F542_10750.
2. UDP-glucose => Amylose. Reaction R00292. No gene is listed for this step.
3. From the substrate of step 1: D-Glucose 1-phosphate => ADP-glucose. ATP + D-Glucose 1-phosphate <=> Diphosphate + ADP-glucose (R00948, EC 2.7.7.27). Catalysed by glucose-1-phosphate adenylyltransferase: F542_9730.
4. ADP-glucose => Amylose. ADP-glucose + Amylose <=> ADP + Amylose (R02421, EC 2.4.1.21). Catalysed by starch synthase: F542_9720.
5. Amylose <=> Starch (R02110, EC 2.4.1.18). Catalysed by 1,4-alpha-glucan branching enzyme: F542_9750.

Further reactions:
  Starch => D-Glucose 1-phosphate. Starch + Orthophosphate <=> Amylose + D-Glucose 1-phosphate (R02111, EC 2.4.1.1). Catalysed by glycogen phosphorylase: F542_9380, F542_16750; 4-alpha-glucanotransferase: F542_16740, F542_5360; glycogen debranching enzyme: F542_9740.
  D-Glucose 6-phosphate <=> D-Fructose 6-phosphate (R00771, EC 5.3.1.9). Catalysed by glucose-6-phosphate isomerase: F542_4720.
  alpha,alpha'-Trehalose 6-phosphate => D-Glucose + D-Glucose 6-phosphate. H2O + alpha,alpha'-Trehalose 6-phosphate <=> D-Glucose + D-Glucose 6-phosphate (R00837, EC 3.2.1.93). Catalysed by trehalose-6-phosphate hydrolase: F542_4390.
  alpha,alpha-Trehalose => alpha,alpha'-Trehalose 6-phosphate. alpha,alpha-Trehalose + Protein N(pi)-phospho-L-histidine <=> alpha,alpha'-Trehalose 6-phosphate + Protein histidine (R02780, EC 2.7.1.201). Catalysed by sugar PTS system EIIA component: F542_3070; trehalose PTS system EIIBC or EIIBCA component: F542_4380.
  6-Phospho-beta-D-glucosyl-(1,4)-D-glucose => D-Glucose 6-phosphate + D-Glucose. 6-Phospho-beta-D-glucosyl-(1,4)-D-glucose + H2O <=> D-Glucose + D-Glucose 6-phosphate (R00839, EC 3.2.1.86). Catalysed by 6-phospho-beta-glucosidase: F542_3680.
  Starch <=> Dextrin + Maltose (R02112, EC 3.2.1.1). Catalysed by alpha-amylase: F542_16770.
  Maltose => Maltose 6'-phosphate. Protein N(pi)-phospho-L-histidine + Maltose <=> Protein histidine + Maltose 6'-phosphate (R04111, EC 2.7.1.208). Catalysed by sugar PTS system EIIA component: F542_3070.
  Maltose => D-Glucose + Amylose. Amylose + n D-Glucose <=> n Maltose (R05196, EC 2.4.1.25). Catalysed by 4-alpha-glucanotransferase: F542_16740, F542_5360.
  Maltodextrin => Maltose. Maltodextrin + H2O <=> Maltose (R11262, EC 3.2.1.1). Catalysed by alpha-amylase: F542_16770.
  Sucrose => D-Glucose + D-Fructose. Sucrose + H2O <=> D-Fructose + D-Glucose (R00801, EC 3.2.1.26). Catalysed by beta-fructofuranosidase: F542_3210.
  D-Fructose => D-Fructose 6-phosphate. ATP + D-Fructose <=> ADP + D-Fructose 6-phosphate (R00760, EC 2.7.1.4). Catalysed by fructokinase: F542_3200.
  Sucrose => Sucrose 6-phosphate. Sucrose + Protein N(pi)-phospho-L-histidine <=> Sucrose 6-phosphate + Protein histidine (R00811, EC 2.7.1.211). Catalysed by sucrose PTS system EIIBCA or EIIBC component: F542_17430.
  Sucrose 6-phosphate => D-Fructose + D-Glucose 6-phosphate. Sucrose 6-phosphate + H2O <=> D-Fructose + D-Glucose 6-phosphate (R03921, EC 3.2.1.26). Catalysed by beta-fructofuranosidase: F542_3210.

Name of this pathway: Starch and sucrose metabolism - Bibersteinia trehalosi USDA-ARS-USMARC-188
KEGG pathway btre00500
Class: Metabolism > Carbohydrate metabolism

Modules complete in this genome:
  Glycogen biosynthesis, glucose-1P => glycogen/starch (M00854)
